One subsystem of Methanosarcina barkeri str. fusaro SEED model (ModelSEED/ProjectNotebooks), a genome-scale metabolic model of Methanosarcina barkeri str. Fusaro: 7 reactions and 7 genes.
The model file names no subsystems; reactions are grouped by the subsystem or pathway that their identifiers have in BiGG, VMH, KEGG or MetaCyc, so a group may be only a fragment of its pathway.

- 2 NADPH + 2 H+ + HMG-CoA => 2 NADP + CoA + Mevalonic acid in the cytosol. (R)-Mevalonate:NADP+ oxidoreductase (CoA acylating) (EC 1.1.1.34), encoded by MBd2891.
- ATP + Mevalonic acid => ADP + 5-phosphomevalonate in the cytosol. ATP:(R)-mevalonate 5-phosphotransferase (EC 2.7.1.36), encoded by MBd3958.
- ATP + 5-phosphomevalonate => ADP + 5-diphosphomevalonate in the cytosol. ATP:(R)-5-phosphomevalonate phosphotransferase (EC 2.7.4.2), encoded by unknown gene.
- ATP + 5-diphosphomevalonate => ADP + Phosphate + CO2 + Isopentenyldiphosphate in the cytosol. ATP:(R)-5-diphosphomevalonate carboxy-lyase (dehydrating) (EC 4.1.1.33), encoded by unknown gene.
- Isopentenyldiphosphate + DMAPP => PPi + Geranyldiphosphate in the cytosol. Dimethylallyl-diphosphate:isopentenyl-diphosphate (EC 2.5.1.1), encoded by MBd3963.
- Isopentenyldiphosphate + Geranyldiphosphate => PPi + Farnesyldiphosphate in the cytosol. Geranyl-diphosphate:isopentenyl-diphosphate geranyltrans-transferase (EC 2.5.1.1), encoded by (MBd0032) or (MBd3963) or (MBd3498) or (MBd3120).
- Isopentenyldiphosphate + Farnesyldiphosphate => PPi + Geranylgeranyl diphosphate in the cytosol. trans,trans-Farnesyl-diphosphate:isopentenyl-diphosphate (EC 2.5.1.29), encoded by (MBd3051) or (MBd0032) or (MBd3120) or (MBd3498).

Genes: MBd3963, MBd3051, MBd0032, MBd3120, MBd3498, MBd2891, MBd3958

Subsystem: Terpenoid backbone biosynthesis